A KEGG organism pathway
Organism: Treponema pallidum subsp. pallidum Sea 81-4 (Prokaryotes > Bacteria > Spirochaetota > Treponema)
Derived from the reference map by orthology, which does not show that the pathway is active here.
Only part of this genome's gene assignments is listed here.

Reactions:
  L-Glutamate <=> Ammonia + 2-Oxoglutarate. L-Glutamate + NADP+ + H2O <=> 2-Oxoglutarate + Ammonia + NADPH + H+ (R00248, EC 1.4.1.13). Catalysed by glutamate synthase (NADPH) small chain: TPSea814_000735.
  L-Glutamine + 2-Oxoglutarate => L-Glutamate. 2 L-Glutamate + NADP+ <=> L-Glutamine + 2-Oxoglutarate + NADPH + H+ (R00114, EC 1.4.1.13). Catalysed by glutamate synthase (NADPH) small chain: TPSea814_000735.
  L-Glutamine => D-Glucosamine 6-phosphate. L-Glutamine + D-Fructose 6-phosphate <=> L-Glutamate + D-Glucosamine 6-phosphate (R00768, EC 2.6.1.16). Catalysed by glutamine---fructose-6-phosphate transaminase (isomerizing): TPSea814_000861.
  L-Aspartate <=> Oxaloacetate. L-Aspartate + 2-Oxoglutarate <=> Oxaloacetate + L-Glutamate (R00355, EC 2.6.1.1). Catalysed by aspartate aminotransferase: TPSea814_000223.
  L-Aspartate => L-Asparagine. ATP + L-Aspartate + Ammonia <=> AMP + Diphosphate + L-Asparagine (R00483, EC 6.3.1.1). Catalysed by aspartate--ammonia ligase: TPSea814_000556.

Name of this pathway: Alanine, aspartate and glutamate metabolism - Treponema pallidum subsp. pallidum Sea 81-4
KEGG pathway tpas00250
Class: Metabolism > Amino acid metabolism
